AGORA2 Salmonella enterica subsp enterica serovar Montevideo str 366867: Glyoxylate and dicarboxylate metabolism
Organism: Salmonella enterica subsp enterica serovar Montevideo str 366867
12 reactions and 28 genes.

reaction | equation | compartment | EC | gene rule | PMID
2-Hydroxy-3-oxoadipate glyoxylate-lyase (carboxylating) | 2-Hydroxy-3-oxoadipate + CO2 <=> 2-Oxoglutarate + glyoxylate + H+ | cytosol | - | SEEM867_RS02800 | -
Glyoxylate Oxidase | glyoxylate + H2O + NAD+ => 2 H+ + NADH + oxalate(2-) | cytosol | - | SEEM867_RS08025 or WP_001097675.1 or WP_000153505.1 or WP_000183988.1 | -
Glyoxylate synthase, reversible | CoA + H+ + L-malate <=> Acetyl-CoA + glyoxylate + H2O | cytosol | 2.3.3.9 | 858314.3.2877_44.peg | -
formamidase | Formamide + H2O => Formate + Ammonium | cytosol | 3.5.1.49 | - | -
Formate Dehydrogenase | Formate + NAD+ => CO2 + NADH | cytosol | 1.2.1.2 | SEEM867_RS09535 or (SEEM867_RS09520 or SEEM867_RS09525) or SEEM867_RS09530 or (SEEM867_RS17735 or SEEM867_RS17730) or SEEM867_RS17745 or SEEM867_RS17740 or SEEM867_RS17725 | -
hydroxypyruvate isomerase | 3-hydroxypyruvate <=> 2-Hydroxy-3-oxopropanoate | cytosol | 5.3.1.22 | SEEM867_RS06955 | -
tartronate semialdehyde reductase irreversible | 2-Hydroxy-3-oxopropanoate + H+ + NADH => D-glycerate + NAD+ | cytosol | - | (SEEM867_RS17945 or WP_000178106.1) or (SEEM867_RS17945 or WP_000178106.1) | -
Glycerate Kinase | ATP + D-glycerate => D-Glycerate 2-phosphate + ADP + H+ | cytosol | 2.7.1.165, 2.7.1.31 | SEEM867_RS10295 or SEEM867_RS13880 or WP_000789740.1 | -
tartronate semialdehyde reductase, NADP | 2-Hydroxy-3-oxopropanoate + H+ + NADPH <=> D-glycerate + NADP+ | cytosol | 1.1.1.60 | (SEEM867_RS17945 or WP_000178106.1) or (WP_000178106.1 or SEEM867_RS17945) | -
lacaldehyde reductase (S-propane-1,2-diol forming) | H+ + (S)-lactaldehyde + NADH <=> (S)-propane-1,2-diol + NAD+ | cytosol | 1.1.1.77 | (SEEM867_RS07250 or WP_000009253.1 or WP_000013555.1) or (WP_000013555.1 or WP_000009253.1 or SEEM867_RS07250) | -
Phosphoglycolate Phosphatase | 2-phosphonatoglycolate(3-) + H2O => glycolate + phosphate | cytosol | 3.1.3.18 | SEEM867_RS04110 or WP_000359652.1 | -
L(+)-tartrate dehydratase | L-tartrate => H2O + Oxaloacetate | cytosol | 4.2.1.32 | SEEM867_RS18445 or SEEM867_RS18450 | -